One subsystem of SRR9275409.asm1 (Gibbons-Lab/2021_microbiome_course_data), a genome-scale metabolic model of an organism or community that the file does not name: 98 reactions and 4 genes.
The model file names no subsystems; reactions are grouped by the subsystem or pathway that their identifiers have in BiGG, VMH, KEGG or MetaCyc, so a group may be only a fragment of its pathway.

1. 3AMP transport via diffusion (extracellular to periplasm)
   3 AMP [extracellular space] ⇌ 3 AMP [periplasm]

2. 3CMP transport via diffusion (extracellular to periplasm)
   3 CMP [extracellular space] ⇌ 3 CMP [periplasm]

3. LalaDgluMdap (tripeptide) transport via diffusion (extracellular to periplasm)
   L-alanine-D-glutamate-meso-2,6-diaminoheptanedioate [extracellular space] ⇌ L-alanine-D-glutamate-meso-2,6-diaminoheptanedioate [periplasm]

4. N-Acetyl-D-glucosamine transport via diffusion (extracellular to periplasm)
   N-Acetyl-D-glucosamine [extracellular space] ⇌ N-Acetyl-D-glucosamine [periplasm]

5. Acetate transport via diffusion (extracellular to periplasm)
   Acetate [extracellular space] ⇌ Acetate [periplasm]
   Genes: k141_140_3

6. Adenine transport via diffusion (extracellular to periplasm)
   Adenine [extracellular space] ⇌ Adenine [periplasm]

7. AEP transport via diffusion extracellular to periplasm
   2-Aminoethylphosphonate [extracellular space] ⇌ 2-Aminoethylphosphonate [periplasm]

8. D-alanyl-D-alanine (DalaDala) transport via diffusion (extracellular to periplasm)
   D-Alanyl-D-alanine [extracellular space] ⇌ D-Alanyl-D-alanine [periplasm]

9. L-alanine transport via diffusion (extracellular to periplasm)
   L-Alanine [extracellular space] ⇌ L-Alanine [periplasm]

10. L-arabinose transport via diffusion (extracellular to periplasm)
   L-Arabinose [extracellular space] ⇌ L-Arabinose [periplasm]

11. L-arginine transport via diffusion (extracellular to periplasm)
   L-Arginine [extracellular space] ⇌ L-Arginine [periplasm]

12. L-asparagine transport via diffusion (extracellular to periplasm)
   L-Asparagine [extracellular space] ⇌ L-Asparagine [periplasm]

13. Butyrate transport via diffusion (extracellular to periplasm)
   Butyrate (n-C4:0) [extracellular space] ⇌ Butyrate (n-C4:0) [periplasm]
   Genes: k141_140_3

14. Calcium (Ca+2) transport via diffusion (extracellular to periplasm), EC 3.6.3.8
   Calcium [extracellular space] ⇌ Calcium [periplasm]
   Genes: k141_140_3

15. Cadmium (Cd+2) transport via diffusion (extracellular to periplasm)
   Cadmium [extracellular space] ⇌ Cadmium [periplasm]
   Genes: k141_140_3

16. Choline transport via diffusion (extracellular to periplasm)
   Choline [extracellular space] ⇌ Choline [periplasm]

17. Cellobiose transport transport via diffusion extracellular to periplasm
   Cellobiose [extracellular space] ⇌ Cellobiose [periplasm]

18. Chloride (Cl-1) transport via diffusion (extracellular to periplasm)
   Chloride [extracellular space] ⇌ Chloride [periplasm]
   Genes: k141_140_3

19. Chloramphenicol transport via diffusion (extracellular to periplasm)
   Chloramphenicol [extracellular space] ⇌ Chloramphenicol [periplasm]

20. CO2 transport via diffusion (extracellular to periplasm)
   CO2 [extracellular space] ⇌ CO2 [periplasm]
   Genes: k141_140_3 (can also be spontaneous)

21. Cobalt (Co+2) transport via diffusion (extracellular to periplasm)
   Co2+ [extracellular space] ⇌ Co2+ [periplasm]
   Genes: k141_140_3

22. Copper (Cu+2) transport via diffusion (extracellular to periplasm)
   Copper [extracellular space] ⇌ Copper [periplasm]
   Genes: k141_140_3

23. 1,5-Diaminopentane transport via diffusion (extracellular to periplasm)
   1,5-Diaminopentane [extracellular space] ⇌ 1,5-Diaminopentane [periplasm]

24. Decanoate transport via diffusion (extracellular to periplasm)
   Decanoate (n-C10:0) [extracellular space] ⇌ Decanoate (n-C10:0) [periplasm]

25. Deoxyguanosine transport via diffusion (extracellular to periplasm)
   Deoxyguanosine [extracellular space] ⇌ Deoxyguanosine [periplasm]

26. Deoxyinosine transport via diffusion (extracellular to periplasm)
   Deoxyinosine [extracellular space] ⇌ Deoxyinosine [periplasm]

27. Doxorubicin transport via diffusion (extracellular to periplasm)
   Doxorubicin [extracellular space] ⇌ Doxorubicin [periplasm]

28. Deoxyribose transport via diffusion extracellular to periplasm
   Deoxyribose [extracellular space] ⇌ Deoxyribose [periplasm]

29. D-lactate transport via diffusion (extracellular to periplasm)
   D-Lactate [extracellular space] ⇌ D-Lactate [periplasm]

30. Ethanolamine transport via diffusion (extracellular)
   Ethanolamine [extracellular space] ⇌ Ethanolamine [periplasm]

31. Ethanol transport via diffusion (extracellular to periplasm)
   Ethanol [extracellular space] ⇌ Ethanol [periplasm]
   Genes: k141_140_3

32. Iron (II) transport via diffusion (extracellular to periplasm)
   Fe2+ [extracellular space] ⇌ Fe2+ [periplasm]
   Genes: k141_102_72 or k141_140_3

33. Iron (III) transport via diffusion (extracellular to periplasm)
   Iron (Fe3+) [extracellular space] ⇌ Iron (Fe3+) [periplasm]
   Genes: k141_140_3

34. Formate transport via diffusion (extracellular to periplasm)
   Formate [extracellular space] ⇌ Formate [periplasm]
   Genes: k141_140_3

35. D-fructose transport via diffusion (extracellular to periplasm)
   D-Fructose [extracellular space] ⇌ D-Fructose [periplasm]

36. L-fucose transport via diffusion (extracellular to periplasm)
   L-Fucose [extracellular space] ⇌ L-Fucose [periplasm]

37. Fusidic acid transport via diffusion (extracellular to periplasm)
   Fusidic acid [extracellular space] ⇌ Fusidic acid [periplasm]

38. D-galactarte transport via diffusion (extracellular to periplasm)
   D-Galactarate [extracellular space] ⇌ D-Galactarate [periplasm]

39. L-glutamine transport via diffusion (extracellular to periplasm)
   L-Glutamine [extracellular space] ⇌ L-Glutamine [periplasm]

40. Glycine betaine transport via diffusion (extracellular to periplasm)
   Glycine betaine [extracellular space] ⇌ Glycine betaine [periplasm]

41. Glycolate transport via diffusion (extracellular to periplasm)
   Glycolate [extracellular space] ⇌ Glycolate [periplasm]

42. Glycerol transport via diffusion (extracellular to periplasm)
   Glycerol [extracellular space] ⇌ Glycerol [periplasm]
   Genes: k141_140_3

43. Glutathione transport via diffusion (extracellular to periplasm)
   Reduced glutathione [extracellular space] ⇌ Reduced glutathione [periplasm]

44. Hydrogen peroxide transport via diffusion (external)
   Hydrogen peroxide [extracellular space] ⇌ Hydrogen peroxide [periplasm]
   Genes: none (spontaneous)

45. H2O transport via diffusion (extracellular to periplasm)
   H2O [extracellular space] ⇌ H2O [periplasm]
   Genes: k141_140_3 (can also be spontaneous)

46. Hydrogen transport via diffusion (extracellular to periplasm)
   Hydrogen [extracellular space] ⇌ Hydrogen [periplasm]
   Genes: k141_140_3

47. Hexanoate transport via diffusion (extracellular to periplasm)
   Hexanoate (n-C6:0) [extracellular space] ⇌ Hexanoate (n-C6:0) [periplasm]

48. Hypoxanthine transport via diffusion (extracellular to periplasm)
   Hypoxanthine [extracellular space] ⇌ Hypoxanthine [periplasm]
   Genes: k141_140_3

49. Proton transport via diffusion (extracellular to periplasm)
   H+ [extracellular space] ⇌ H+ [periplasm]
   Genes: k141_140_3

50. L-isoleucine transport via diffusion (extracellular to periplasm)
   L-Isoleucine [extracellular space] ⇌ L-Isoleucine [periplasm]
   Genes: k141_140_3

51. Indole transport via diffusion (extracellular to periplasm)
   Indole [extracellular space] ⇌ Indole [periplasm]

52. Potassium transport via diffusion (extracellular to periplasm)
   Potassium [extracellular space] ⇌ Potassium [periplasm]
   Genes: k141_140_3

53. L-alanyl-L-glutamate transport via diffusion (extracellular to periplasm)
   L-alanine-L-glutamate [extracellular space] ⇌ L-alanine-L-glutamate [periplasm]

54. Lactose transport via diffusion (extracellular to periplasm)
   Lactose [extracellular space] ⇌ Lactose [periplasm]

55. L-leucine transport via diffusion (extracellular to periplasm)
   L-Leucine [extracellular space] ⇌ L-Leucine [periplasm]
   Genes: k141_140_3

56. L-lysine transport via diffusion (extracellular to periplasm)
   L-Lysine [extracellular space] ⇌ L-Lysine [periplasm]
   Genes: k141_140_3

57. L-Lyxose transport via diffusion (extracellular to periplasm)
   L-Lyxose [extracellular space] ⇌ L-Lyxose [periplasm]

58. L-lactate transport via diffusion (extracellular to periplasm)
   L-Lactate [extracellular space] ⇌ L-Lactate [periplasm]

59. Melibiose transport via diffusion (extracellular to periplasm)
   Melibiose [extracellular space] ⇌ Melibiose [periplasm]

60. Methanol transport via diffusion (extracellular to periplasm)
   Methanol [extracellular space] ⇌ Methanol [periplasm]
   Genes: k141_140_3 (can also be spontaneous)

61. L-methionine transport via diffusion (extracellular to periplasm)
   L-Methionine [extracellular space] ⇌ L-Methionine [periplasm]

62. Magnesium (Mg+2) transport via diffusion (extracellular to periplasm)
   Magnesium [extracellular space] ⇌ Magnesium [periplasm]
   Genes: k141_140_3 or k141_151_86

63. Manganese (Mn+2) transport via diffusion (extracellular to periplasm)
   Manganese [extracellular space] ⇌ Manganese [periplasm]
   Genes: k141_140_3

64. Molybdate transport via diffusion (extracellular to periplasm)
   Molybdate [extracellular space] ⇌ Molybdate [periplasm]
   Genes: k141_140_3

65. Sodium transport via diffusion (extracellular to periplasm)
   Sodium [extracellular space] ⇌ Sodium [periplasm]
   Genes: k141_140_3

66. Ammonia transport via diffusion (extracellular to periplasm)
   Ammonium [extracellular space] ⇌ Ammonium [periplasm]
   Genes: k141_140_3 (can also be spontaneous)

67. Nickel transport via diffusion (extracellular to periplasm)
   Nickel [extracellular space] ⇌ Nickel [periplasm]
   Genes: k141_140_3

68. Nitrite transport via diffusion (extracellular to periplasm)
   Nitrite [extracellular space] ⇌ Nitrite [periplasm]
   Genes: k141_140_3

69. Nitrate transport via diffusion (extracellular to periplasm)
   Nitrate [extracellular space] ⇌ Nitrate [periplasm]
   Genes: k141_140_3

70. Oxygen transport via diffusion (extracellular to periplasm)
   O2 [extracellular space] ⇌ O2 [periplasm]
   Genes: none (spontaneous)

71. Octanoate transport via diffusion (extracellular to periplasm)
   Octanoate (n-C8:0) [extracellular space] ⇌ Octanoate (n-C8:0) [periplasm]

72. Ornithine transport via diffusion (extracellular to periplasm)
   Ornithine [extracellular space] ⇌ Ornithine [periplasm]

73. Phenethylacetaldehyde transport via diffusion (extracellular to periplasm)
   Phenylacetaldehyde [extracellular space] ⇌ Phenylacetaldehyde [periplasm]

74. Phosphate transport via diffusion (extracellular to periplasm)
   Phosphate [extracellular space] ⇌ Phosphate [periplasm]
   Genes: k141_140_3

75. Propionate transport via diffusion
   Propionate (n-C3:0) [extracellular space] ⇌ Propionate (n-C3:0) [periplasm]
   Genes: k141_140_3

76. L-Prolinylglycine transport via diffusion (extracellular to periplasm)
   L-Prolinylglycine [extracellular space] ⇌ L-Prolinylglycine [periplasm]

77. L-proline transport via diffusion (extracellular to periplasm)
   L-Proline [extracellular space] ⇌ L-Proline [periplasm]

78. Putrescine transport via diffusion (extracellular to periplasm)
   Putrescine [extracellular space] ⇌ Putrescine [periplasm]

79. Pyruvate transport via diffusion (extracellular to periplasm)
   Pyruvate [extracellular space] ⇌ Pyruvate [periplasm]
   Genes: k141_140_3

80. Ribose transport via diffusion (extracellular to periplasm)
   D-Ribose [extracellular space] ⇌ D-Ribose [periplasm]

81. L-rhamnose transport via diffusion (extracellular to periplasm)
   L-Rhamnose [extracellular space] ⇌ L-Rhamnose [periplasm]

82. Selenate transport via diffusion (extracellular to periplasm)
   Selenate [extracellular space] ⇌ Selenate [periplasm]

83. L-serine transport via diffusion (extracellular to periplasm)
   L-Serine [extracellular space] ⇌ L-Serine [periplasm]

84. Sulfite transport via diffusion (extracellular to periplasm)
   Sulfite [extracellular space] ⇌ Sulfite [periplasm]
   Genes: k141_140_3

85. Sulfate transport via diffusion (extracellular to periplasm)
   Sulfate [extracellular space] ⇌ Sulfate [periplasm]
   Genes: k141_140_3 or k141_88_37

86. Spermidine transport via diffusion (extracellular to periplasm)
   Spermidine [extracellular space] ⇌ Spermidine [periplasm]

87. Taurine transport via diffusion (extracellular to periplasm)
   Taurine [extracellular space] ⇌ Taurine [periplasm]
   Genes: k141_140_3

88. Thymidine transport via diffusion (extracellular to periplasm)
   Thymidine [extracellular space] ⇌ Thymidine [periplasm]

89. L-threonine transport via diffusion (extracellular to periplasm)
   L-Threonine [extracellular space] ⇌ L-Threonine [periplasm]

90. Thiosulfate transport via diffusion (extracellular to periplasm)
   Thiosulfate [extracellular space] ⇌ Thiosulfate [periplasm]
   Genes: k141_140_3

91. Tetracycline transport via diffusion (extracellular to periplasm)
   Tetracycline [extracellular space] ⇌ Tetracycline [periplasm]

92. Uric acid transport
   Urate [extracellular space] ⇌ Urate [periplasm]

93. Uracil transport via diffusion (extracellular to periplasm)
   Uracil [extracellular space] ⇌ Uracil [periplasm]

94. L-valine transport via diffusion (extracellular to periplasm)
   L-Valine [extracellular space] ⇌ L-Valine [periplasm]
   Genes: k141_140_3

95. Xanthine transport via diffusion (extracellular to periplasm)
   Xanthine [extracellular space] ⇌ Xanthine [periplasm]

96. Xanthosine transport via diffusion (extracellular to periplasm)
   Xanthosine [extracellular space] ⇌ Xanthosine [periplasm]

97. D-xylose transport via diffusion (extracellular to periplasm)
   D-Xylose [extracellular space] ⇌ D-Xylose [periplasm]

98. Zinc (Zn+2) transport via diffusion (extracellular to periplasm)
   Zinc [extracellular space] ⇌ Zinc [periplasm]
   Genes: k141_140_3

Subsystem: Transport, Outer Membrane Porin